NAD metabolism in Escherichia coli EPECa12
Subsystem of AGORA2 Escherichia coli EPECa12, a genome-scale metabolic model of Escherichia coli EPECa12, version 2.01. It holds 21 reactions and 24 genes.

1. L-aspartate oxidase, EC 1.4.3.16
   L-aspartate + H2O + O2 => Hydrogen peroxide + Ammonium + Oxaloacetate  (cytosol)
   Genes: WP_001094499.1 or BD53_RS10440
   MetaNetX MNXR81763

2. L-aspartate oxidase, EC 1.4.3.16
   L-aspartate + Fumarate => H+ + Iminoaspartate + Succinate  (cytosol)

3. quinolinate synthase, EC 4.1.99.-
   Dihydroxyacetone phosphate + Iminoaspartate => 2 H2O + phosphate + quinolinate(2-)  (cytosol)
   Genes: 670896.3.717.peg
   MetaNetX MNXR84092

4. Nicotinate-Nucleotide Diphosphorylase (Carboxylating), EC 2.4.2.19
   2 H+ + 5-Phospho-alpha-D-ribose 1-diphosphate + quinolinate(2-) => CO2 + Nicotinate D-ribonucleotide + Diphosphate  (cytosol)
   Genes: 670896.3.95.peg
   Rhea 12736; KEGG R03348; MetaNetX MNXR101980

5. Nicotinate-Nucleotide Adenylyltransferase, EC 2.7.7.1, 2.7.7.18
   ATP + H+ + Nicotinate D-ribonucleotide => Deamino-NAD+ + Diphosphate  (cytosol)
   Genes: 670896.3.613.peg
   Rhea 22863; KEGG R03005; MetaNetX MNXR101978

6. NAD synthase (nh3), EC 6.3.1.5, 6.3.5.1
   ATP + Deamino-NAD+ + Ammonium => AMP + H+ + NAD+ + Diphosphate  (cytosol)
   Genes: 670896.3.2022.peg
   Rhea 21191; KEGG R00189; MetaNetX MNXR101897

7. NAD Synthase (Glutamine-Hydrolysing), EC 6.3.5.1
   ATP + Deamino-NAD+ + L-glutamine + H2O => AMP + L-glutamate + H+ + NAD+ + Diphosphate  (cytosol)
   Genes: WP_000970134.1
   Rhea 24387; KEGG R00257; MetaNetX MNXR97678

8. Deamino-NAD+ Nucleotidohydrolase, EC 3.6.1.9
   Deamino-NAD+ + H2O <=> AMP + 2 H+ + Nicotinate D-ribonucleotide  (cytosol)
   Genes: WP_001324361.1

9. Nicotinate-nucleotide dimethylbenzimidazole phosphoribosyltransferase, EC 2.4.2.21
   5,6-Dimethylbenzimidazole + Nicotinate D-ribonucleotide => N1-(5-Phospho-alpha-D-ribosyl)-5,6-dimethylbenzimidazole + H+ + Nicotinate  (cytosol)
   MetaNetX MNXR3837

10. NAPRTase, EC 2.4.2.11
   H+ + Nicotinate + 5-Phospho-alpha-D-ribose 1-diphosphate => Nicotinate D-ribonucleotide + Diphosphate  (cytosol)
   Genes: BD53_RS19005 or WP_001323688.1
   MetaNetX MNXR101910

11. Nicotinate D-Ribonucleotide Phosphohydrolase, EC 3.1.3.-, 3.1.3.5
   H2O + Nicotinate D-ribonucleotide => Nicotinate D-ribonucleoside + phosphate  (cytosol)
   Genes: BD53_RS21070
   Rhea 30938; KEGG R03346; MetaNetX MNXR102027

12. nucleotide phosphatase, EC 2.4.2.1
   H+ + Nicotinate + alpha-D-Ribose 1-phosphate <=> Nicotinate D-ribonucleoside + phosphate  (cytosol)
   Genes: BD53_RS00860 or WP_000224877.1
   MetaNetX MNXR3856

13. L-aspartate oxidase, EC 1.4.3.16
   L-aspartate + O2 => Hydrogen peroxide + H+ + Iminoaspartate  (cytosol)
   Genes: 670896.3.2907.peg
   MetaNetX MNXR81767

14. NAD diphosphatase, EC 3.6.1.22, 3.6.1.9
   H2O + NAD+ => AMP + 2 H+ + NMN  (cytosol)
   Genes: WP_001324361.1

15. nicotinamide-nucleotide adenylyltransferase, EC 2.7.7.1, 2.7.7.18
   ATP + H+ + NMN => NAD+ + Diphosphate  (cytosol)
   Genes: BD53_RS00830 or BD53_RS20410
   Rhea 21363; KEGG R00137; MetaNetX MNXR95841

16. NMN phosphatase, EC 3.1.3.2
   ADP + H+ + NMN => ATP + N-Ribosylnicotinamide  (cytosol)
   Genes: BD53_RS00830 or BD53_RS23130
   MetaNetX MNXR4644

17. Purine-Nucleoside Phosphorylase, EC 2.4.2.-, 2.4.2.1
   phosphate + N-Ribosylnicotinamide <=> H+ + Nicotinamide + alpha-D-Ribose 1-phosphate  (cytosol)
   Genes: BD53_RS00860 or WP_000224877.1
   KEGG R02294; MetaNetX MNXR103048

18. nicotinamidase, EC 3.5.1.19
   H2O + Nicotinamide => Nicotinate + Ammonium  (cytosol)
   Genes: BD53_RS14250
   MetaNetX MNXR83458

19. NAD Kinase, EC 2.7.1.23
   ATP + NAD+ => ADP + H+ + NADP+  (cytosol)
   Genes: BD53_RS10250
   Rhea 18632; KEGG R00104; MetaNetX MNXR101882

20. NAD kinase (dTTP), EC 2.7.1.23
   dTTP + NAD+ => dTDP + H+ + NADP+  (cytosol)
   Genes: BD53_RS10250
   MetaNetX MNXR94325

21. NAD(P) transhydrogenase (B-specific), EC 1.6.1.1
   NAD+ + NADPH <=> NADH + NADP+  (cytosol)
   Genes: (WP_001120810.1 or BD53_RS02995) or BD53_RS15050 or (BD53_RS15055 or WP_000014036.1)
   MetaNetX MNXR3771